Biosynthesis of secondary metabolites - Streptomyces gardneri (part 2 of 3)
KEGG pathway sgx01110
Organism: Streptomyces gardneri (Prokaryotes > Bacteria > Actinomycetota > Streptomyces)
Derived from the reference map by orthology, which does not show that the pathway is active here.

Pikromycin/methymycin biosynthesis, methylmalonyl-CoA + malonyl-CoA => narbonolide/10-deoxymethynolide => pikromycin/methymycin (module M00776, partly present):
3. Narbomycin <=> Pikromycin. Narbomycin + 2 Reduced ferredoxin + 2 H+ + Oxygen <=> Pikromycin + 2 Oxidized ferredoxin + H2O (R06464, EC 1.14.15.33). Catalysed by pikromycin synthase: H4W23_25485.
4. From the substrate of step 1: (S)-Methylmalonyl-CoA + Malonyl-CoA <=> 10-Deoxymethynolide. Reaction R06458. No gene is listed for this step.
5. 10-Deoxymethynolide <=> 10-Deoxymethymycin. 10-Deoxymethynolide + dTDP-D-desosamine <=> 10-Deoxymethymycin + dTDP (R06460, EC 2.4.1.277). Catalysed by narbonolide/10-deoxymethynolide desosaminyltransferase: H4W23_25525.
6. 10-Deoxymethymycin <=> Methymycin. 10-Deoxymethymycin + 2 Reduced ferredoxin + Oxygen + 2 H+ <=> Methymycin + 2 Oxidized ferredoxin + H2O (R06463, EC 1.14.15.33). Catalysed by pikromycin synthase: H4W23_25485.

Phenylalanine biosynthesis, chorismate => phenylpyruvate => phenylalanine (module M00024, partly present):
1. Chorismate <=> Prephenate (R01715, EC 5.4.99.5). Catalysed by chorismate mutase: H4W23_10150; chorismate mutase: H4W23_24630; chorismate mutase: aroH (H4W23_08865).
2. Prephenate <=> Phenylpyruvate. Prephenate <=> Phenylpyruvate + H2O + CO2 (R01373, EC 4.2.1.51). Catalysed by prephenate dehydratase: pheA (H4W23_20740).
3. Phenylpyruvate <=> L-Phenylalanine. L-Phenylalanine + 2-Oxoglutarate <=> Phenylpyruvate + L-Glutamate (R00694, EC 2.6.1.1, 2.6.1.9). Catalysed by aspartate aminotransferase: H4W23_23980; histidinol-phosphate aminotransferase: H4W23_09405, H4W23_10375, hisC.

Ergothioneine biosynthesis, bacteria, histidine => ergothioneine (module M01062, partly present):
1. L-Glutamate + L-Cysteine => gamma-L-Glutamyl-L-cysteine. ATP + L-Glutamate + L-Cysteine <=> ADP + Orthophosphate + gamma-L-Glutamyl-L-cysteine (R00894, EC 6.3.2.2). Catalysed by glutamate---cysteine ligase: egtA (H4W23_35710).
2. New starting compound: L-Histidine => Hercynine. L-Histidine + 3 S-Adenosyl-L-methionine + H+ <=> Hercynine + 3 S-Adenosyl-L-homocysteine (R01169, EC 2.1.1.44). Catalysed by L-histidine Nalpha-methyltransferase: egtD (H4W23_35695).
3. gamma-L-Glutamyl-L-cysteine + Hercynine => gamma-L-Glutamyl-S-(hercyn-2-yl)-L-cysteine S-oxide. Hercynine + gamma-L-Glutamyl-L-cysteine + Oxygen <=> gamma-L-Glutamyl-S-(hercyn-2-yl)-L-cysteine S-oxide + H2O (R11013, EC 1.14.99.50). Catalysed by gamma-glutamyl hercynylcysteine S-oxide synthase: H4W23_35705.
4. gamma-L-Glutamyl-S-(hercyn-2-yl)-L-cysteine S-oxide => S-(Hercyn-2-yl)-L-cysteine S-oxide. gamma-L-Glutamyl-S-(hercyn-2-yl)-L-cysteine S-oxide + H2O <=> S-(Hercyn-2-yl)-L-cysteine S-oxide + L-Glutamate (R11021, EC 3.5.1.118). Catalysed by gamma-glutamyl hercynylcysteine S-oxide hydrolase: egtC (H4W23_35700).
5. S-(Hercyn-2-yl)-L-cysteine S-oxide => Ergothioneine. Reaction R11023. No gene is listed for this step.

Further reactions:
3-Oxo-OPC8-CoA <=> OPC6-CoA. OPC6-CoA + Acetyl-CoA <=> CoA + 3-Oxo-OPC8-CoA (R07891, EC 2.3.1.16). Catalysed by acetyl-CoA acyltransferase: H4W23_06370, H4W23_11935, H4W23_30245.
3-Oxo-OPC6-CoA <=> OPC4-CoA. OPC4-CoA + Acetyl-CoA <=> CoA + 3-Oxo-OPC6-CoA (R07895, EC 2.3.1.16). Catalysed by acetyl-CoA acyltransferase: H4W23_06370, H4W23_11935, H4W23_30245.
3-Oxo-OPC4-CoA <=> (+)-7-Isojasmonic acid CoA. (+)-7-Isojasmonic acid CoA + Acetyl-CoA <=> CoA + 3-Oxo-OPC4-CoA (R07899, EC 2.3.1.16). Catalysed by acetyl-CoA acyltransferase: H4W23_06370, H4W23_11935, H4W23_30245.
Geranylgeranyl diphosphate <=> Prephytoene diphosphate. 2 Geranylgeranyl diphosphate <=> Diphosphate + Prephytoene diphosphate (R02065, EC 2.5.1.32). Catalysed by 15-cis-phytoene synthase: hpnD (H4W23_32725), H4W23_39330.
Prephytoene diphosphate <=> 15-cis-Phytoene. Prephytoene diphosphate <=> Diphosphate + 15-cis-Phytoene (R04218, EC 2.5.1.32). Catalysed by 15-cis-phytoene synthase: hpnD, H4W23_39330.
Acetyl-CoA <=> Acetoacetyl-CoA. 2 Acetyl-CoA <=> CoA + Acetoacetyl-CoA (R00238, EC 2.3.1.16, 2.3.1.9). Catalysed by acetyl-CoA C-acetyltransferase: H4W23_03710, H4W23_12110, H4W23_16325, H4W23_27590, H4W23_32550, H4W23_38450; acetyl-CoA acyltransferase: H4W23_06370, H4W23_11935, H4W23_30245.
trans-Anhydromevalonate 5-phosphate <=> Isopentenyl phosphate. trans-Anhydromevalonate 5-phosphate <=> Isopentenyl phosphate + CO2 (R12895, EC 4.1.1.126). Catalysed by flavin prenyltransferase: H4W23_17585.
Chorismate <=> 2-Amino-2-deoxyisochorismate. 2-Amino-2-deoxyisochorismate + L-Glutamate <=> Chorismate + L-Glutamine (R08956, EC 2.6.1.86). Catalysed by 2-amino-4-deoxychorismate synthase: H4W23_10720.
5-Methylphenazine-1-carboxylate <=> Pyocyanine. 5-Methylphenazine-1-carboxylate + NADH + Oxygen <=> Pyocyanine + NAD+ + CO2 + H2O (R11346, EC 1.14.13.218). Catalysed by 5-methylphenazine-1-carboxylate 1-monooxygenase: H4W23_27835.
2-Phosphoglycolate <=> Glycolate. 2-Phosphoglycolate + H2O <=> Glycolate + Orthophosphate (R01334, EC 3.1.3.18). Catalysed by phosphoglycolate phosphatase: H4W23_22875.
Glycolate + Oxygen <=> Glyoxylate + Hydrogen peroxide (R00475, EC 1.1.3.15). Catalysed by glycolate dehydrogenase FAD-linked subunit: H4W23_15505.
Hydrogen peroxide <=> Oxygen. 2 Hydrogen peroxide <=> Oxygen + 2 H2O (R00009, EC 1.11.1.6). Catalysed by catalase: H4W23_26785, H4W23_31425.
Glyoxylate + L-Glutamate <=> 2-Oxoglutarate + Glycine. Glycine + 2-Oxoglutarate <=> Glyoxylate + L-Glutamate (R00372, EC 2.6.1.-). Catalysed by 2-aminoadipate transaminase: H4W23_29990.
Glycine <=> L-Serine. 5,10-Methylenetetrahydrofolate + Glycine + H2O <=> Tetrahydrofolate + L-Serine (R00945, EC 2.1.2.1). Catalysed by glycine hydroxymethyltransferase: H4W23_27420, H4W23_27965.
Glycine <=> Ammonia. Glycine + Tetrahydrofolate + NAD+ <=> 5,10-Methylenetetrahydrofolate + Ammonia + CO2 + NADH + H+ (R01221, EC 1.4.1.27). Catalysed by glycine cleavage system P protein (glycine dehydrogenase): gcvP (H4W23_06740); dihydrolipoyl dehydrogenase: lpdA (H4W23_11030), lpdA (H4W23_20715); glycine cleavage system T protein (aminomethyltransferase): gcvT (H4W23_27975); glycine cleavage system H protein: gcvH (H4W23_27970).
Demethylmenaquinol <=> Menaquinol. Demethylmenaquinol + S-Adenosyl-L-methionine <=> Menaquinol + S-Adenosyl-L-homocysteine (R09736, EC 2.1.1.163). Catalysed by demethylmenaquinone methyltransferase / 2-methoxy-6-polyprenyl-1,4-benzoquinol methylase: H4W23_23555.
4-Hydroxybenzoate + all-trans-Polyprenyl diphosphate <=> 4-Hydroxy-3-polyprenylbenzoate. all-trans-Polyprenyl diphosphate + 4-Hydroxybenzoate <=> 4-Hydroxy-3-polyprenylbenzoate + Diphosphate (R05000, EC 2.5.1.39). Catalysed by 4-hydroxybenzoate polyprenyltransferase: H4W23_17655.
4-Hydroxy-3-polyprenylbenzoate <=> 2-Polyprenylphenol. 2-Polyprenylphenol + CO2 <=> 4-Hydroxy-3-polyprenylbenzoate (R04985, EC 4.1.1.98). Catalysed by 4-hydroxy-3-polyprenylbenzoate decarboxylase: H4W23_17660; flavin prenyltransferase: H4W23_17585.
2-Methoxy-6-all-trans-polyprenyl-1,4-benzoquinol <=> 5-Methoxy-2-methyl-3-(all-trans-polyprenyl)benzene-1,4-diol. S-Adenosyl-L-methionine + 2-Methoxy-6-all-trans-polyprenyl-1,4-benzoquinol <=> S-Adenosyl-L-homocysteine + 5-Methoxy-2-methyl-3-(all-trans-polyprenyl)benzene-1,4-diol (R09737, EC 2.1.1.201). Catalysed by demethylmenaquinone methyltransferase / 2-methoxy-6-polyprenyl-1,4-benzoquinol methylase: H4W23_23555.
Pretetramid <=> 6-Methylpretetramide. S-Adenosyl-L-methionine + Pretetramid <=> S-Adenosyl-L-homocysteine + 6-Methylpretetramide (R09189, EC 2.1.1.-). Catalysed by C-methyltransferase: H4W23_03385.
D-Fructose 6-phosphate <=> D-Mannose 6-phosphate. D-Mannose 6-phosphate <=> D-Fructose 6-phosphate (R00772, EC 5.3.1.8). Catalysed by mannose-6-phosphate isomerase: manA (H4W23_15980).
D-Mannose 6-phosphate <=> D-Mannose 1-phosphate (R01818, EC 5.4.2.8). Catalysed by phosphomannomutase: H4W23_15995, H4W23_25300; mannose-1-phosphate guanylyltransferase / phosphomannomutase: H4W23_06790.
D-Mannose 1-phosphate <=> GDP-mannose. GTP + D-Mannose 1-phosphate <=> Diphosphate + GDP-mannose (R00885, EC 2.7.7.13). Catalysed by mannose-1-phosphate guanylyltransferase: H4W23_16045; mannose-1-phosphate guanylyltransferase / phosphomannomutase: H4W23_06790.
Isopenicillin N <=> Penicillin N (R04147, EC 5.1.1.17). Catalysed by isopenicillin-N epimerase: H4W23_37025.
Anthranilate <=> Anthraniloyl-CoA. ATP + Anthranilate + CoA <=> AMP + Diphosphate + Anthraniloyl-CoA (R00982, EC 6.2.1.32). Catalysed by 2-aminobenzoate-CoA ligase: H4W23_30130.
Anthraniloyl-CoA <=> 2-Methylquinolin-4-ol. Anthraniloyl-CoA + 2 Malonyl-CoA <=> 2-Methylquinolin-4-ol + 3 CO2 + 3 CoA (R12049, EC 2.3.1.-). Catalysed by acyl carrier protein: H4W23_11615, H4W23_12410, H4W23_18535, H4W23_34640.
Indoleglycerol phosphate <=> Indole. Indoleglycerol phosphate <=> Indole + D-Glyceraldehyde 3-phosphate (R02340, EC 4.2.1.20). Catalysed by tryptophan synthase alpha chain: H4W23_10285; tryptophan synthase beta chain: trpB.
L-Methionine <=> S-Adenosyl-L-methionine. Orthophosphate + Diphosphate + S-Adenosyl-L-methionine <=> ATP + L-Methionine + H2O (R00177, EC 2.5.1.6). Catalysed by S-adenosylmethionine synthetase: H4W23_07250, H4W23_25470.
L-4-Hydroxyphenylglycine + L-Arginine + L-Serine <=> Nocardicin G. 5 ATP + 3 L-4-Hydroxyphenylglycine + L-Arginine + L-Serine + H2O <=> 5 AMP + 5 Diphosphate + Nocardicin G + L-4-Hydroxyphenylglycyl-L-arginine (R10880). Catalysed by MbtH protein: H4W23_04835, H4W23_35870, H4W23_36120.
2-Hydroxy-5-methyl-1-naphthoate <=> 2,7-Dihydroxy-5-methyl-1-naphthoate. 2-Hydroxy-5-methyl-1-naphthoate + 2 Reduced ferredoxin + 2 H+ + Oxygen <=> 2,7-Dihydroxy-5-methyl-1-naphthoate + 2 Oxidized ferredoxin + H2O (R10796, EC 1.14.15.31). Catalysed by 2-hydroxy-5-methyl-1-naphthoate 7-hydroxylase: H4W23_04555, H4W23_36190, H4W23_37305.
(S)-beta-Tyrosyl-[pcp] <=> (S)-3-Chloro-beta-tyrosyl-[pcp]. (S)-beta-Tyrosyl-[pcp] + FADH2 + Cl- + Oxygen + H+ <=> (S)-3-Chloro-beta-tyrosyl-[pcp] + FAD + 2 H2O (R11368, EC 1.14.19.-). Catalysed by flavin reductase: H4W23_05055, H4W23_05075, H4W23_36215.
7-Chloro-L-tryptophan <=> Monodechloroaminopyrrolnitrin. 7-Chloro-L-tryptophan + Oxygen <=> Monodechloroaminopyrrolnitrin + CO2 + 2 H2O (R11105). Catalysed by monodechloroaminopyrrolnitrin synthase: H4W23_27830.
(R)-2-Aza-beta-tyrosyl-[pcp] <=> (R)-2-Aza-3-chloro-beta-tyrosyl-[pcp]. (R)-2-Aza-beta-tyrosyl-[pcp] + FADH2 + Cl- + Oxygen + H+ <=> (R)-2-Aza-3-chloro-beta-tyrosyl-[pcp] + FAD + 2 H2O (R11393, EC 1.14.19.-). Catalysed by flavin reductase: H4W23_05055, H4W23_05075, H4W23_36215.
Fe-coproporphyrin III <=> Heme. Fe-coproporphyrin III + 2 Hydrogen peroxide <=> Heme + 2 CO2 + 4 H2O (R11522, EC 1.3.98.5). Catalysed by hydrogen peroxide-dependent heme synthase: H4W23_30295.
L-Arogenate <=> L-Phenylalanine. L-Arogenate <=> L-Phenylalanine + H2O + CO2 (R00691, EC 4.2.1.51). Catalysed by prephenate dehydratase: pheA.
O-Acetyl-L-serine + Hydrogen sulfide <=> L-Cysteine. O-Acetyl-L-serine + Hydrogen sulfide <=> L-Cysteine + Acetate (R00897, EC 2.5.1.47). Catalysed by cysteine synthase: H4W23_05385.
Cadaverine => N-Hydroxycadaverine. Cadaverine + FADH2 + Oxygen <=> N-Hydroxycadaverine + FAD + H2O (R13598, EC 1.14.13.-). Catalysed by putrescine/cadaverine/1,3-diaminopropane N-hydroxylase: H4W23_10130, H4W23_14865.
trans,trans-Farnesyl diphosphate <=> di-trans,poly-cis-Undecaprenyl diphosphate. trans,trans-Farnesyl diphosphate + 8 Isopentenyl diphosphate <=> di-trans,poly-cis-Undecaprenyl diphosphate + 8 Diphosphate (R06447, EC 2.5.1.31). Catalysed by undecaprenyl diphosphate synthase: H4W23_13580.
trans,trans-Farnesyl diphosphate <=> (1E,4S,5E,7R)-Germacra-1(10),5-dien-11-ol. trans,trans-Farnesyl diphosphate + H2O <=> (1E,4S,5E,7R)-Germacra-1(10),5-dien-11-ol + Diphosphate (R07647, EC 4.2.3.22). Catalysed by germacradienol/geosmin synthase: H4W23_03680.
(1E,4S,5E,7R)-Germacra-1(10),5-dien-11-ol <=> Geosmin. (1E,4S,5E,7R)-Germacra-1(10),5-dien-11-ol + H2O <=> Geosmin + Acetone (R09487, EC 4.1.99.16). Catalysed by germacradienol/geosmin synthase: H4W23_03680.
Acyl-carrier protein + Malonyl-CoA <=> Malonyl-[acyl-carrier protein]. Malonyl-CoA + Acyl-carrier protein <=> CoA + Malonyl-[acyl-carrier protein] (R01626, EC 2.3.1.39). Catalysed by [acyl-carrier-protein] S-malonyltransferase: H4W23_12400.
Ultra-long-chain mono-unsaturated trans-2-enoyl-[acyl-carrier protein] <=> Ultra-long-chain mono-unsaturated acyl-[acyl-carrier protein]. Ultra-long-chain mono-unsaturated acyl-[acyl-carrier protein] + NAD+ <=> Ultra-long-chain mono-unsaturated trans-2-enoyl-[acyl-carrier protein] + NADH + H+ (R13269, EC 1.3.1.118). Catalysed by meromycolic acid enoyl-[acyl-carrier protein] reductase: fabI (H4W23_09165).
Ultra-long-chain di-unsaturated trans-2-enoyl-[acyl-carrier protein] <=> Ultra-long-chain di-unsaturated acyl-[acyl-carrier protein]. Ultra-long-chain di-unsaturated acyl-[acyl-carrier protein] + NAD+ <=> Ultra-long-chain di-unsaturated trans-2-enoyl-[acyl-carrier protein] + NADH + H+ (R13273, EC 1.3.1.118). Catalysed by meromycolic acid enoyl-[acyl-carrier protein] reductase: fabI.
Propanoyl-CoA + Malonyl-CoA <=> 3,5,7,9,11,13,15,17,19-Nonaoxo-henicosanoyl-[acp]. Propanoyl-CoA + 9 Malonyl-CoA + Acyl-carrier protein <=> 3,5,7,9,11,13,15,17,19-Nonaoxo-henicosanoyl-[acp] + 9 CO2 + 9 CoA (R06644, EC 2.3.1.-). Catalysed by minimal PKS ketosynthase (KS/KS alpha): H4W23_11750; minimal PKS chain-length factor (CLF/KS beta): H4W23_11745; minimal PKS acyl carrier protein: H4W23_11630, H4W23_11715.
7,9,12-Decaketide intermediate 4 <=> 7,9,12-Decaketide intermediate 5. 7,9,12-Decaketide intermediate 4 + NADPH + H+ <=> 7,9,12-Decaketide intermediate 5 + NADP+ (R09264, EC 1.1.1.-). Catalysed by ketoreductase: fabG.
7,9,12-Decaketide intermediate 6 <=> 12-Deoxyaklanonic acid (R09326). Catalysed by cyclase: H4W23_11705.
Acetyl-CoA <=> Malonyl-CoA. ATP + Acetyl-CoA + HCO3- <=> ADP + Orthophosphate + Malonyl-CoA (R00742, EC 6.4.1.2). Catalysed by acetyl-CoA/propionyl-CoA/long-chain acyl-CoA carboxylase, biotin carboxylase, biotin carboxyl carrier protein: H4W23_25330.
Acetaldehyde <=> Acetate. Acetaldehyde + NAD+ + H2O <=> Acetate + NADH + H+ (R00710, EC 1.2.1.3). Catalysed by aldehyde dehydrogenase (NAD+): H4W23_08490, H4W23_12065, H4W23_18385, H4W23_25230.
Acetate <=> Acetyl-CoA. ATP + Acetate + CoA <=> AMP + Diphosphate + Acetyl-CoA (R00235, EC 6.2.1.1). Catalysed by acetyl-CoA synthetase: acs (H4W23_18755), H4W23_31375, acsA (H4W23_34660).
Propanoyl-CoA + Acetyl-CoA <=> 2-Methylacetoacetyl-CoA. Propanoyl-CoA + Acetyl-CoA <=> CoA + 2-Methylacetoacetyl-CoA (R00927, EC 2.3.1.16). Catalysed by acetyl-CoA acyltransferase: H4W23_06370, H4W23_11935, H4W23_30245.
cis-beta-D-Glucosyl-2-hydroxycinnamate <=> cis-2-Hydroxycinnamate. cis-beta-D-Glucosyl-2-hydroxycinnamate + H2O <=> cis-2-Hydroxycinnamate + D-Glucose (R04998, EC 3.2.1.21). Catalysed by beta-glucosidase: H4W23_06335, H4W23_12435, H4W23_25515, H4W23_27125, H4W23_33775, H4W23_39475; beta-glucosidase: H4W23_04950, H4W23_04980, H4W23_33540, H4W23_36955, H4W23_39505.
Malonyl-CoA <=> Dodecanoyl-[acyl-carrier protein]. Malonyl-CoA + Acetyl-CoA <=> Dodecanoyl-[acyl-carrier protein] (R11671). Catalysed by 3-oxoacyl-[acyl-carrier protein] reductase: H4W23_03905, fabG (H4W23_06460), fabG (H4W23_09170), H4W23_09295, H4W23_12540, H4W23_17100, H4W23_29255, H4W23_31005, H4W23_31565, H4W23_38440; [acyl-carrier-protein] S-malonyltransferase: H4W23_12400.
Octaketide bicyclic intermediate <=> (R)-Chiral alcohol. Octaketide bicyclic intermediate + NADPH + H+ <=> (R)-Chiral alcohol + NADP+ (R09309, EC 1.1.1.-). Catalysed by ketoreductase RED2: H4W23_09625.
(R)-Chiral alcohol <=> (R)-Hemiketal (R09310). Catalysed by ketoreductase RED2: H4W23_09625.
L-Aspartate <=> Oxaloacetate. L-Aspartate + 2-Oxoglutarate <=> Oxaloacetate + L-Glutamate (R00355, EC 2.6.1.1). Catalysed by aspartate aminotransferase: H4W23_23980.
Phosphoenolpyruvate + Glycerone <=> Pyruvate + Glycerone phosphate (R01012, EC 2.7.1.121). Catalysed by phosphoenolpyruvate---glycerone phosphotransferase subunit DhaK: dhaK (H4W23_04415).
Glycerone phosphate <=> sn-Glycerol 1-phosphate. sn-Glycerol 1-phosphate + NAD+ <=> Glycerone phosphate + NADH + H+ (R05679, EC 1.1.1.261). Catalysed by glycerol-1-phosphate dehydrogenase [NAD(P)+]: H4W23_32690.
Glycerone phosphate <=> sn-Glycerol 1-phosphate. sn-Glycerol 1-phosphate + NADP+ <=> Glycerone phosphate + NADPH + H+ (R05680, EC 1.1.1.261). Catalysed by glycerol-1-phosphate dehydrogenase [NAD(P)+]: H4W23_32690.
Pyruvate <=> Phosphoenolpyruvate. ATP + Pyruvate + H2O <=> AMP + Phosphoenolpyruvate + Orthophosphate (R00199, EC 2.7.9.2). Catalysed by pyruvate, water dikinase: ppsA (H4W23_34715).
Pyruvate <=> Phosphoenolpyruvate. ATP + Pyruvate <=> ADP + Phosphoenolpyruvate (R00200, EC 2.7.1.40). Catalysed by pyruvate kinase: pyk (H4W23_10115), pyk (H4W23_27710).
Pyruvate <=> Acetyl-CoA. Pyruvate + CoA + NAD+ <=> Acetyl-CoA + CO2 + NADH + H+ (R00209, EC 1.2.1.104). Catalysed by pyruvate dehydrogenase E1 component subunit alpha: pdhA (H4W23_34655); pyruvate dehydrogenase E1 component subunit beta: H4W23_34650; pyruvate dehydrogenase E1 component: aceE (H4W23_11045), aceE (H4W23_12290); dihydrolipoyl dehydrogenase: lpdA; pyruvate dehydrogenase E2 component (dihydrolipoyllysine-residue acetyltransferase): sucB (H4W23_11035).
Pyruvate <=> Acetyl-CoA. 2 Reduced ferredoxin + Acetyl-CoA + CO2 + 2 H+ <=> 2 Oxidized ferredoxin + Pyruvate + CoA (R01196, EC 1.2.7.11). Catalysed by 2-oxoglutarate/2-oxoacid ferredoxin oxidoreductase subunit alpha: H4W23_23810; 2-oxoglutarate/2-oxoacid ferredoxin oxidoreductase subunit beta: H4W23_23805.
Oxaloacetate <=> Phosphoenolpyruvate. GTP + Oxaloacetate <=> GDP + Phosphoenolpyruvate + CO2 (R00431, EC 4.1.1.32). Catalysed by phosphoenolpyruvate carboxykinase (GTP): H4W23_25810.
Oxaloacetate <=> Phosphoenolpyruvate. ITP + Oxaloacetate <=> IDP + Phosphoenolpyruvate + CO2 (R00726, EC 4.1.1.32). Catalysed by phosphoenolpyruvate carboxykinase (GTP): H4W23_25810.
4-Coumarate <=> 4-Hydroxystyrene. 4-Coumarate <=> 4-Hydroxystyrene + CO2 (R02952, EC 4.1.1.102). Catalysed by flavin prenyltransferase: H4W23_17585.
Sinapyl alcohol <=> Syringyl lignin (R03919, EC 1.11.1.21). Catalysed by catalase-peroxidase: katG (H4W23_04150), katG (H4W23_38180).
Dopamine <=> 3,4-Dihydroxyphenylacetaldehyde. Dopamine + H2O + Oxygen <=> 3,4-Dihydroxyphenylacetaldehyde + Ammonia + Hydrogen peroxide (R04300, EC 1.4.3.21, 1.4.3.4). Catalysed by monoamine oxidase: H4W23_02090, H4W23_08965, H4W23_37210; primary-amine oxidase: H4W23_30550.
3-(4-Hydroxyphenyl)pyruvate <=> (S)-4-Hydroxymandelate. 3-(4-Hydroxyphenyl)pyruvate + Oxygen <=> (S)-4-Hydroxymandelate + CO2 (R06632, EC 1.13.11.46). Catalysed by 4-hydroxymandelate synthase: hppD (H4W23_38355).
(S)-4-Hydroxymandelate <=> 4-Hydroxyphenylglyoxylate. (S)-4-Hydroxymandelate + Oxygen <=> 4-Hydroxyphenylglyoxylate + Hydrogen peroxide (R06633, EC 1.1.3.46). Catalysed by 4-hydroxymandelate oxidase: H4W23_38360.
4-Hydroxyphenylglyoxylate <=> L-4-Hydroxyphenylglycine. 4-Hydroxyphenylglyoxylate + L-Tyrosine <=> L-4-Hydroxyphenylglycine + 3-(4-Hydroxyphenyl)pyruvate (R06626, EC 2.6.1.103). Catalysed by (S)-3,5-dihydroxyphenylglycine transaminase: H4W23_38365.
L-Tyrosine <=> 3,4-Dihydroxy-L-phenylalanine. L-Tyrosine + Oxygen <=> 3,4-Dihydroxy-L-phenylalanine + H2O (R00731, EC 1.14.18.1). Catalysed by tyrosinase: H4W23_25780, H4W23_35650.
L-Tyrosine <=> 3-(4-Hydroxyphenyl)pyruvate. L-Tyrosine + 2-Oxoglutarate <=> 3-(4-Hydroxyphenyl)pyruvate + L-Glutamate (R00734, EC 2.6.1.1, 2.6.1.9). Catalysed by aspartate aminotransferase: H4W23_23980; histidinol-phosphate aminotransferase: H4W23_09405, H4W23_10375, hisC.
Tyramine <=> Dopamine. Tyramine + Oxygen + NADH + H+ <=> Dopamine + NAD+ + H2O (R02383, EC 1.14.18.1). Catalysed by tyrosinase: H4W23_25780, H4W23_35650.
Coniferyl alcohol <=> Guaiacyl lignin (R02596, EC 1.11.1.21). Catalysed by catalase-peroxidase: katG.
4-Coumaryl alcohol <=> p-Hydroxyphenyl lignin (R04007, EC 1.11.1.21). Catalysed by catalase-peroxidase: katG.
Isopentenyl diphosphate + Geranyl diphosphate <=> 2-cis,6-trans-Farnesyl diphosphate. Geranyl diphosphate + Isopentenyl diphosphate <=> 2-cis,6-trans-Farnesyl diphosphate + Diphosphate (R08528, EC 2.5.1.68). Catalysed by short-chain Z-isoprenyl diphosphate synthase: H4W23_26000.
Dimethylallyl diphosphate <=> tRNA containing 6-isopentenyladenosine. Dimethylallyl diphosphate + tRNA adenine <=> Diphosphate + tRNA containing 6-isopentenyladenosine (R01122, EC 2.5.1.75). Catalysed by tRNA dimethylallyltransferase: miaA (H4W23_29490).
Dimethylallyl diphosphate <=> 1-Hydroxy-2-methyl-2-butenyl 4-diphosphate. Dimethylallyl diphosphate + 2 Oxidized ferredoxin + H2O <=> 1-Hydroxy-2-methyl-2-butenyl 4-diphosphate + 2 Reduced ferredoxin + 2 H+ (R08210, EC 1.17.7.4). Catalysed by 4-hydroxy-3-methylbut-2-en-1-yl diphosphate reductase: H4W23_26140.
Chorismate <=> 3-[(1-Carboxyvinyl)oxy]benzoate. Chorismate <=> 3-[(1-Carboxyvinyl)oxy]benzoate + H2O (R10666, EC 4.2.1.151). Catalysed by chorismate dehydratase: H4W23_23530.
3-[(1-Carboxyvinyl)oxy]benzoate <=> 6-Amino-6-deoxyfutalosine. S-Adenosyl-L-methionine + 3-[(1-Carboxyvinyl)oxy]benzoate + H2O <=> 6-Amino-6-deoxyfutalosine + L-Methionine + HCO3- (R10667, EC 2.5.1.120). Catalysed by aminodeoxyfutalosine synthase: mqnE (H4W23_17575).
Dehypoxanthine futalosine <=> Cyclic dehypoxanthine futalosine. Dehypoxanthine futalosine + S-Adenosyl-L-methionine <=> Cyclic dehypoxanthine futalosine + 5'-Deoxyadenosine + L-Methionine (R08588, EC 1.21.98.1). Catalysed by cyclic dehypoxanthinyl futalosine synthase: mqnC (H4W23_23535).
Cyclic dehypoxanthine futalosine <=> 1,4-Dihydroxy-6-naphthoate. Cyclic dehypoxanthine futalosine <=> 1,4-Dihydroxy-6-naphthoate + Glycerone (R08589, EC 4.1.99.29). Catalysed by 5,8-dihydroxy-2-naphthoate synthase: H4W23_22890.
Menaquinone <=> Menaquinol. Menaquinone + H+ + NADH <=> Menaquinol + NAD+ (R02964, EC 1.6.5.2). Catalysed by NAD(P)H dehydrogenase (quinone): wrbA (H4W23_21070), H4W23_28565; NAD(P)H dehydrogenase (quinone): H4W23_23780.
6-Amino-6-deoxyfutalosine <=> Futalosine. 6-Amino-6-deoxyfutalosine + H2O <=> Futalosine + Ammonia (R10695, EC 3.5.4.40). Catalysed by aminodeoxyfutalosine deaminase: H4W23_28860.
Futalosine <=> Dehypoxanthine futalosine. Futalosine + H2O <=> Dehypoxanthine futalosine + Hypoxanthine (R08587, EC 3.2.2.26). Catalysed by futalosine hydrolase: H4W23_22895.
Phenazine-1-carboxylate <=> 1-Hydroxyphenazine. Phenazine-1-carboxylate + NADH + Oxygen + H+ <=> 1-Hydroxyphenazine + NAD+ + CO2 + H2O (R11578, EC 1.14.13.218). Catalysed by 5-methylphenazine-1-carboxylate 1-monooxygenase: H4W23_27835.
Phylloquinol <=> Phylloquinone. Phylloquinone + NADH + H+ <=> Phylloquinol + NAD+ (R03816, EC 1.6.5.2). Catalysed by NAD(P)H dehydrogenase (quinone): wrbA, H4W23_28565; NAD(P)H dehydrogenase (quinone): H4W23_23780.
Diacetyl <=> (S)-Acetoin. Diacetyl + NADH + H+ <=> (S)-Acetoin + NAD+ (R09078, EC 1.1.1.304). Catalysed by meso-butanediol dehydrogenase / (S,S)-butanediol dehydrogenase / diacetyl reductase: H4W23_01450.
L-Valine <=> 3-Methyl-2-oxobutanoic acid. L-Valine + Pyruvate <=> 3-Methyl-2-oxobutanoic acid + L-Alanine (R01215, EC 2.6.1.66). Catalysed by alanine-synthesizing transaminase: H4W23_09975, H4W23_25845.
L-Valine <=> 3-Methyl-2-oxobutanoic acid. L-Valine + H2O + NAD+ <=> 3-Methyl-2-oxobutanoic acid + Ammonia + NADH + H+ (R01434, EC 1.4.1.23). Catalysed by valine dehydrogenase (NAD+): H4W23_21300.
2-Oxoglutarate <=> Succinyl-CoA. 2 Reduced ferredoxin + Succinyl-CoA + CO2 + 2 H+ <=> 2 Oxidized ferredoxin + 2-Oxoglutarate + CoA (R01197, EC 1.2.7.11, 1.2.7.3). Catalysed by 2-oxoglutarate/2-oxoacid ferredoxin oxidoreductase subunit alpha: H4W23_23810; 2-oxoglutarate/2-oxoacid ferredoxin oxidoreductase subunit beta: H4W23_23805.
2-Oxoglutarate <=> Succinyl-CoA. 2-Oxoglutarate + CoA + NAD+ <=> Succinyl-CoA + CO2 + NADH + H+ (R08549, EC 1.2.1.105). Catalysed by dihydrolipoyl dehydrogenase: lpdA; multifunctional 2-oxoglutarate metabolism enzyme: H4W23_27100.
L-Glutamate <=> 2-Oxoglutarate. 2 L-Glutamate + NADP+ <=> L-Glutamine + 2-Oxoglutarate + NADPH + H+ (R00114, EC 1.4.1.13). Catalysed by glutamate synthase (NADPH) large chain: gltB (H4W23_10230); glutamate synthase (NADPH) small chain: H4W23_10225.
L-Glutamate <=> L-Glutamyl 5-phosphate. ATP + L-Glutamate <=> ADP + L-Glutamyl 5-phosphate (R00239, EC 2.7.2.11). Catalysed by glutamate 5-kinase: H4W23_13975.
L-Glutamate <=> N-Acetyl-L-glutamate. Acetyl-CoA + L-Glutamate <=> CoA + N-Acetyl-L-glutamate (R00259, EC 2.3.1.1). Catalysed by amino-acid N-acetyltransferase: H4W23_18155; glutamate N-acetyltransferase / amino-acid N-acetyltransferase: argJ (H4W23_07780); N-acetylglutamate synthase: H4W23_26370.
N-Acetyl-L-glutamate <=> N-Acetyl-L-glutamate 5-phosphate. ATP + N-Acetyl-L-glutamate <=> ADP + N-Acetyl-L-glutamate 5-phosphate (R02649, EC 2.7.2.8). Catalysed by acetylglutamate kinase: argB (H4W23_07775).
L-Glutamate + L-Aspartate 4-semialdehyde <=> 2-Oxoglutarate + L-2,4-Diaminobutanoate (R06977, EC 2.6.1.76). Catalysed by diaminobutyrate-2-oxoglutarate transaminase: ectB (H4W23_03080), H4W23_29530.
Links L-2,4-Diaminobutanoate and 1,3-Diaminopropane. L-2,4-Diaminobutanoate <=> 1,3-Diaminopropane + CO2 (R07650, EC 4.1.1.86). Catalysed by L-2,4-diaminobutyrate decarboxylase: H4W23_10135, H4W23_14860, H4W23_33320.
Uroporphyrinogen I <=> Coproporphyrinogen I. Uroporphyrinogen I <=> Coproporphyrinogen I + 4 CO2 (R04972, EC 4.1.1.37). Catalysed by uroporphyrinogen decarboxylase: hemE.
Coproporphyrinogen III <=> Coproporphyrin III. Coproporphyrinogen III + 3 Oxygen <=> Coproporphyrin III + 3 Hydrogen peroxide (R04178, EC 1.3.3.15). Catalysed by protoporphyrinogen/coproporphyrinogen III oxidase: hemG.
Protoporphyrin <=> Magnesium protoporphyrin. ATP + Protoporphyrin + Magnesium cation + H2O <=> ADP + Orthophosphate + Magnesium protoporphyrin + 2 H+ (R03877, EC 6.6.1.1). Catalysed by magnesium chelatase subunit D: H4W23_09385.
Heme <=> Heme O. Heme + H2O + trans,trans-Farnesyl diphosphate <=> Heme O + Diphosphate (R07411, EC 2.5.1.141). Catalysed by heme o synthase: H4W23_09740.
Heme O <=> Heme A. Heme O + H2O + 2 Acceptor <=> Heme A + 2 Reduced acceptor (R07412, EC 1.17.99.9). Catalysed by heme a synthase: H4W23_09720.
Heme <=> Biliverdin. Heme + 6 Reduced ferredoxin + 3 Oxygen + 6 H+ <=> Biliverdin + Fe2+ + CO + 6 Oxidized ferredoxin + 3 H2O (R11579, EC 1.14.15.20). Catalysed by heme oxygenase (biliverdin-producing, ferredoxin): H4W23_11430.
3-Phospho-D-glycerate <=> 3-Phospho-D-glyceroyl phosphate. ATP + 3-Phospho-D-glycerate <=> ADP + 3-Phospho-D-glyceroyl phosphate (R01512, EC 2.7.2.3). Catalysed by phosphoglycerate kinase: H4W23_09805.
3-Phospho-D-glycerate <=> 3-Phosphonooxypyruvate. 3-Phospho-D-glycerate + NAD+ <=> 3-Phosphonooxypyruvate + NADH + H+ (R01513, EC 1.1.1.95). Catalysed by D-3-phosphoglycerate dehydrogenase / 2-oxoglutarate reductase: H4W23_28185.
L-Serine <=> Pyruvate. L-Serine <=> Pyruvate + Ammonia (R00220, EC 4.3.1.17, 4.3.1.19). Catalysed by L-serine dehydratase: H4W23_27960; threonine dehydratase: H4W23_05665, H4W23_25605.
L-Serine <=> O-Phospho-L-serine. O-Phospho-L-serine + H2O <=> L-Serine + Orthophosphate (R00582, EC 3.1.3.3). Catalysed by phosphoserine phosphatase: H4W23_02670, serB (H4W23_09135), H4W23_20520.
O-Phospho-L-serine <=> 3-Phosphonooxypyruvate. O-Phospho-L-serine + 2-Oxoglutarate <=> 3-Phosphonooxypyruvate + L-Glutamate (R04173, EC 2.6.1.52). Catalysed by phosphoserine aminotransferase: serC (H4W23_23065).
L-Serine <=> L-Cysteine. L-Serine + Hydrogen sulfide <=> L-Cysteine + H2O (R00891, EC 4.2.1.22). Catalysed by cystathionine beta-synthase: H4W23_16315.
L-Serine <=> L-Cystathionine. L-Serine + L-Homocysteine <=> L-Cystathionine + H2O (R01290, EC 4.2.1.22). Catalysed by cystathionine beta-synthase: H4W23_16315.
L-Cystathionine <=> L-Cysteine. L-Cystathionine + H2O <=> L-Cysteine + Ammonia + 2-Oxobutanoate (R01001, EC 4.4.1.1). Catalysed by cystathionine gamma-lyase: H4W23_20540.
L-Cystathionine <=> L-Homocysteine. L-Cystathionine + H2O <=> L-Homocysteine + Ammonia + Pyruvate (R01286, EC 4.4.1.13). Catalysed by cysteine-S-conjugate beta-lyase: H4W23_19160.
L-Homocysteine <=> L-Methionine. 5-Methyltetrahydrofolate + L-Homocysteine <=> Tetrahydrofolate + L-Methionine (R00946, EC 2.1.1.13). Catalysed by 5-methyltetrahydrofolate--homocysteine methyltransferase: metH (H4W23_08180), metH (H4W23_22590).
2-(2'-Methylthio)ethylmalic acid <=> 3-(2'-Methylthio)ethylmalic acid (R08620, EC 4.2.1.170). Catalysed by 3-isopropylmalate/(R)-2-methylmalate dehydratase large subunit: leuC.
2-Oxo-5-methylthiopentanoic acid <=> Homomethionine. 2-Oxo-5-methylthiopentanoic acid + L-Amino acid <=> Homomethionine + 2-Oxo acid (R08622, EC 2.6.1.-). Catalysed by branched-chain amino acid aminotransferase: H4W23_05225, H4W23_07610, H4W23_28260, H4W23_36140.
L-Homocysteine <=> L-Methionine. 5-Methyltetrahydropteroyltri-L-glutamate + L-Homocysteine <=> Tetrahydropteroyltri-L-glutamate + L-Methionine (R04405, EC 2.1.1.14). Catalysed by 5-methyltetrahydropteroyltriglutamate--homocysteine methyltransferase: metE (H4W23_33005).
L-Homocysteine <=> L-Methionine. S-Methyl-L-methionine + L-Homocysteine <=> 2 L-Methionine (R11063, EC 2.1.1.10). Catalysed by homocysteine S-methyltransferase: mmuM (H4W23_30025).
D-Glycerate <=> 2-Phospho-D-glycerate. D-Glycerate + ATP <=> 2-Phospho-D-glycerate + ADP (R08572, EC 2.7.1.165). Catalysed by glycerate 2-kinase: H4W23_31880.
2-Phospho-D-glycerate <=> Phosphoenolpyruvate. 2-Phospho-D-glycerate <=> Phosphoenolpyruvate + H2O (R00658, EC 4.2.1.11). Catalysed by enolase 1/2/3: eno (H4W23_16395), eno (H4W23_39170).
2-Phospho-D-glycerate <=> 3-Phospho-D-glycerate (R01518, EC 5.4.2.11). Catalysed by 2,3-bisphosphoglycerate-dependent phosphoglycerate mutase: H4W23_21935.
Ammonia <=> L-Glutamine. L-Glutamine + H2O <=> L-Glutamate + Ammonia (R00256, EC 3.5.1.2, 6.3.5.5). Catalysed by glutaminase: H4W23_31065; carbamoyl-phosphate synthase large subunit: carB; carbamoyl-phosphate synthase small subunit: carA; phosphoribosylformylglycinamidine synthase subunit PurQ / glutaminase: purQ (H4W23_21250).
Acarbose <=> Acarbose 7IV-phosphate. ATP + Acarbose <=> ADP + Acarbose 7IV-phosphate (R11184, EC 2.7.1.187). Catalysed by acarbose 7IV-phosphotransferase: H4W23_04800.
L-Proline <=> (S)-1-Pyrroline-5-carboxylate. L-Proline + NAD+ <=> (S)-1-Pyrroline-5-carboxylate + NADH + H+ (R01248, EC 1.5.1.2). Catalysed by pyrroline-5-carboxylate reductase: proC (H4W23_18015).
L-Proline <=> (S)-1-Pyrroline-5-carboxylate. L-Proline + NADP+ <=> (S)-1-Pyrroline-5-carboxylate + NADPH + H+ (R01251, EC 1.5.1.2). Catalysed by pyrroline-5-carboxylate reductase: proC.
L-Proline <=> (S)-1-Pyrroline-5-carboxylate. L-Proline + Quinone <=> (S)-1-Pyrroline-5-carboxylate + Hydroquinone (R01253, EC 1.5.5.2). Catalysed by proline dehydrogenase: H4W23_28215.
ATP + Glycerol <=> ADP + sn-Glycerol 3-phosphate (R00847, EC 2.7.1.30). Catalysed by glycerol kinase: glpK (H4W23_08195).
Links sn-Glycerol 3-phosphate and Glycerol. sn-Glycerol 3-phosphate + H2O <=> Glycerol + Orthophosphate (R00841, EC 3.1.3.21). Catalysed by glycerol-1-phosphatase: H4W23_09030.
Links D-Glyceraldehyde and D-Glycerate. D-Glyceraldehyde + NAD+ + H2O <=> D-Glycerate + NADH + H+ (R01752, EC 1.2.1.3). Catalysed by aldehyde dehydrogenase (NAD+): H4W23_08490, H4W23_12065, H4W23_18385, H4W23_25230.
Links Triacylglycerol and 1,2-Diacyl-sn-glycerol. Triacylglycerol + H2O <=> 1,2-Diacyl-sn-glycerol + Fatty acid (R02250, EC 3.1.1.3). Catalysed by triacylglycerol lipase: H4W23_02015.
CDP-diacylglycerol <=> Phosphatidylserine. CDP-diacylglycerol + L-Serine <=> CMP + Phosphatidylserine (R01800, EC 2.7.8.8). Catalysed by CDP-diacylglycerol---serine O-phosphatidyltransferase: pssA (H4W23_31925).
Phosphatidylserine <=> Phosphatidylethanolamine. Phosphatidylserine <=> Phosphatidylethanolamine + CO2 (R02055, EC 4.1.1.65). Catalysed by phosphatidylserine decarboxylase: H4W23_31930.
Phosphatidate <=> CDP-diacylglycerol. CTP + Phosphatidate <=> Diphosphate + CDP-diacylglycerol (R01799, EC 2.7.7.41). Catalysed by phosphatidate cytidylyltransferase: H4W23_04795, H4W23_28760.
